One subsystem of AGORA2 Escherichia coli O104 H4 str 11 4522, a genome-scale metabolic model of Escherichia coli O104 H4 str 11 4522, version 2.01: 185 reactions and 4 genes.

- 1-hydroxy S-ibuprofen-glucuronide + H2O => 1-hydroxy S-ibuprofen + D-glucuronate + H+ in the cytosol. 1-hydroxy S-ibuprofen beta-glucuronidase, encoded by 1068615.3.84_56.peg.
- 1-OH-midazolam-glucuronide + H2O => 1-OH-midazolam + D-glucuronate in the cytosol. 1-OH-midazolam-glucuronide beta-glucuronidase, encoded by 1068615.3.84_56.peg.
- 2-hydroxy-atorvastatin-acyl-glucuronide + H2O => 2-hydroxy-atorvastatin-acid / ortho-hydroxy-atorvastatin acid + D-glucuronate + H+ in the cytosol. 2-hydroxy-atorvastatin-acyl-glucuronide beta-glucuronidase, encoded by 1068615.3.84_56.peg.
- 2-hydroxy-atorvastatin-lactone-glucuronide + H2O => 2-hydroxy-atorvastatin-lactone / ortho-hydroxy-atorvastatin lactone + D-glucuronate in the cytosol. 2-hydroxy-atorvastatin-lactone-glucuronide beta-glucuronidase, encoded by 1068615.3.84_56.peg.
- 2-hydroxy S-ibuprofen-glucuronide + H2O => 2-hydroxy-S-ibuprofen + D-glucuronate + H+ in the cytosol. 2-hydroxy-S-ibuprofen beta-glucuronidase, encoded by 1068615.3.84_56.peg.
- 2-Hydroxy Carbamazepine Glucuronide + H2O => 2-Hydroxycarbamazepine + D-glucuronate in the cytosol. 2-Hydroxy Carbamazepine Glucuronide beta-glucuronidase, encoded by 1068615.3.84_56.peg.
- 2-Hydroxymetronidazole Glucuronide + H2O => 2-Hydroxymetronidazole + D-glucuronate in the cytosol. 2-Hydroxymetronidazole Glucuronide beta-glucuronidase, encoded by 1068615.3.84_56.peg.
- 3-hydroxy S-ibuprofen-glucuronide + H2O => 3-hydroxy S-ibuprofen + D-glucuronate + H+ in the cytosol. 3-hydroxy S-ibuprofen beta-glucuronidase, encoded by 1068615.3.84_56.peg.
- 3-Hydroxy Carbamazepine Glucuronide + H2O => 3-Hydroxycarbamazepine + D-glucuronate in the cytosol. 3-Hydroxy Carbamazepine Glucuronide beta-glucuronidase, encoded by 1068615.3.84_56.peg.
- 3-Hydroxydesloratadine Glucuronide + H2O => 3-Hydroxydesloratadine + D-glucuronate in the cytosol. 3-Hydroxydesloratadine Glucuronide beta-glucuronidase, encoded by 1068615.3.84_56.peg.
- 3-Hydroxy N-Desethylamiodarone Glucuronide (3-Hydroxy_MDEA_Glc) (M15) + H2O => 3-Hydroxy N-Desethylamiodarone (3-Hydroxy_MDEA) (M8) + D-glucuronate in the cytosol. 3-Hydroxy N-Desethylamiodarone Glucuronide (3-Hydroxy_MDEA_Glc) (M15) beta-glucuronidase, encoded by 1068615.3.84_56.peg.
- 3-Hydroxymorphinan O-Glucuronide + H2O => 3-Hydroxymorphinan + D-glucuronate in the cytosol. 3-Hydroxymorphinan O-Glucuronide beta-glucuronidase, encoded by 1068615.3.84_56.peg.
- 4-Dehydroxytempol 1-O-Glucuronide + H2O => 4-Dehydroxytempol + D-glucuronate + H+ in the cytosol. 4-Dehydroxytempol 1-O-Glucuronide beta-glucuronidase, encoded by 1068615.3.84_56.peg.
- 4-OH-midazolam-glucuronide + H2O => 4-OH-midazolam + D-glucuronate in the cytosol. 4-OH-midazolam-glucuronide beta-glucuronidase, encoded by 1068615.3.84_56.peg.
- 4-Hydroxydiclofenac Glucuronide + H2O => 4-Hydroxydiclofenac + D-glucuronate + H+ in the cytosol. 4-Hydroxydiclofenac Glucuronide beta-glucuronidase, encoded by 1068615.3.84_56.peg.
- 4-Hydroxybenzyl Ketoprofen Glucuronide + H2O => 4-Hydroxybenzyl Ketoprofen + D-glucuronate + H+ in the cytosol. 4-Hydroxybenzyl Ketoprofen Glucuronide beta-glucuronidase, encoded by 1068615.3.84_56.peg.
- 4-Hydroxy Levamisole Glucuronide + H2O => 4-Hydroxy Levamisole (M1) + D-glucuronate in the cytosol. 4-Hydroxy Levamisole Glucuronide beta-glucuronidase, encoded by 1068615.3.84_56.peg.
- 4-Hydroxymethamphetamine Glucuronide + H2O => 4-Hydroxymethamphetamine + D-glucuronate + H+ in the cytosol. 4-Hydroxymethamphetamine Glucuronide beta-glucuronidase, encoded by 1068615.3.84_56.peg.
- 4-Hydroxypropranolol Glucuronide + H2O => 4-Hydroxypropanolol + D-glucuronate in the cytosol. 4-Hydroxypropranolol Glucuronide beta-glucuronidase, encoded by 1068615.3.84_56.peg.
- 4-Hydroxy Triazolam Glucuronide + H2O => 4-Hydroxytriazolam + D-glucuronate in the cytosol. 4-Hydroxy Triazolam Glucuronide beta-glucuronidase, encoded by 1068615.3.84_56.peg.
- 4-Hydroxyvoriconazole Glucuronide + H2O => 4-Hydroxyvoriconazole + D-glucuronate + H+ in the cytosol. 4-Hydroxyvoriconazole Glucuronide beta-glucuronidase, encoded by 1068615.3.84_56.peg.
- 5,6-Dihydro-5-fluorouracil + NADP+ <=> 5-Fluorouracil + H+ + NADPH in the cytosol. Dihydrouracil Dehydrogenase (NADP) (5,6-dihydro-fluorouracil), encoded by 1068615.3.780_36.peg.
- 5-hydroxy-fluvastatin-glucuronide + H2O => 5-hydroxy-fluvastatin + D-glucuronate in the cytosol. 5-hydroxy-fluvastatin-glucuronide beta-glucuronidase, encoded by 1068615.3.84_56.peg.
- 5-Hydroxy-Sulfapyridine-O-Glucuronide + H2O => 5-Hydroxy-Sulfapyridine + D-glucuronate + H+ in the cytosol. 5-Hydroxy-Sulfapyridine-O-Glucuronide beta-glucuronidase, encoded by 1068615.3.84_56.peg.
- 6-beta-OH-gliclazide-glucuronide + H2O => 6-beta-OH-gliclazide + D-glucuronate in the cytosol. 6-beta-OH-gliclazide-glucuronide beta-glucuronidase, encoded by 1068615.3.84_56.peg.
- 6-hydroxy-fluvastatin-glucuronide + H2O => 6-hydroxy-fluvastatin + D-glucuronate in the cytosol. 6-hydroxy-fluvastatin-glucuronide beta-glucuronidase, encoded by 1068615.3.84_56.peg.
- 7-beta-OH-gliclazide-glucuronide + H2O => 7-beta-OH-gliclazide + D-glucuronate in the cytosol. 7-beta-OH-gliclazide beta-glucuronidase, encoded by 1068615.3.84_56.peg.
- 7-hydroxy-Efavirenz Glucuronide + H2O => 7-hydroxy-Efavirenz + D-glucuronate + H+ in the cytosol. 7-hydroxy-Efavirenz Glucuronide beta-glucuronidase, encoded by 1068615.3.84_56.peg.
- 8,14-Dihydroxyefavirenz Glucuronide + H2O => 8,14-Dihydroxyefavirenz + D-glucuronate + H+ in the cytosol. 8 14-Dihydroxyefavirenz Glucuronide beta-glucuronidase, encoded by 1068615.3.84_56.peg.
- 8-hydroxy-Efavirenz Glucuronide + H2O => 8-hydroxy-Efavirenz + D-glucuronate + H+ in the cytosol. 8-hydroxy-Efavirenz Glucuronide beta-glucuronidase, encoded by 1068615.3.84_56.peg.
- 5-Aminosalicylic Acid (Mesalamine) + Acetyl-CoA => N-Acetyl-5-Aminosalicylic Acid + CoA in the cytosol. 5-aminosalicylic acid acetylation, encoded by 1068615.3.5033_48.peg.
- Acetaminophen glucuronide + H2O => acetaminophen/ paracetamol + D-glucuronate in the cytosol. Acetaminophen glucuronide beta-glucuronidase, encoded by 1068615.3.84_56.peg.
- Acetaminophen Glucuronide + H2O => acetaminophen/ paracetamol + D-glucuronate in the cytosol. Acetaminophen Glucuronide beta-glucuronidase, encoded by 1068615.3.84_56.peg.
- Acetyl 4-Aminobenzoylglycine Glucuronide + H2O => Acetyl 4-Aminobenzoylglycine + D-glucuronate in the cytosol. Acetyl 4-Aminobenzoylglycine Glucuronide beta-glucuronidase, encoded by 1068615.3.84_56.peg.
- O2 [periplasm] + R788 (Fostamatinib) [periplasm] => CO2 [periplasm] + H+ [cytosol] + phosphate [cytosol] + R406 [periplasm]. Glycerone Phosphate Phosphohydrolase (Fostamatinib), periplasmatic, no gene assigned.
- 4-Hydroxyalprazolam Glucuronide + H2O => 4-Hydroxyalprazolam + D-glucuronate in the cytosol. 4-Hydroxyalprazolam Glucuronide beta-glucuronidase, encoded by 1068615.3.84_56.peg.
- Alpha-Hydroxyalprazolam Glucuronide + H2O => Alpha-Hydroxyalprazolam + D-glucuronate in the cytosol. Alpha-Hydroxyalprazolam Glucuronide beta-glucuronidase, encoded by 1068615.3.84_56.peg.
- Desmethylalfentanil Glucuronide (AM14 Glucuronide) + H2O => Desmethylalfentanil (AM14) + D-glucuronate + H+ in the cytosol. Desmethylalfentanil Glucuronide (AM14 Glucuronide) beta-glucuronidase, encoded by 1068615.3.84_56.peg.
- AM1c-glucuronide (cyclosporine) + H2O => AM1c (cyclosporine) + D-glucuronate in the cytosol. AM1c-glucuronide (cyclosporine) beta-glucuronidase, encoded by 1068615.3.84_56.peg.
- N-(4-Hydroxyphenyl)Propanamide Glucuronide (AM5 Glucuronide) + H2O => N-(4-Hydroxyphenyl)Propanamide (AM5) + D-glucuronate + H+ in the cytosol. N-(4-Hydroxyphenyl)Propanamide Glucuronide (AM5 Glucuronide) beta-glucuronidase, encoded by 1068615.3.84_56.peg.
- Desmethylnoralfentanil Glucuronide (AM6 Glucuronide) + H2O => Desmethylnoralfentanil (AM6) + D-glucuronate + H+ in the cytosol. Desmethylnoralfentanil Glucuronide (AM6 Glucuronide) beta-glucuronidase, encoded by 1068615.3.84_56.peg.
- Carboxylamiodarone Glucuronide (M19) + H2O => Carboxylamiodarone (M12) + D-glucuronate + H+ in the cytosol. Carboxylamiodarone Glucuronide (M19) beta-glucuronidase, encoded by 1068615.3.84_56.peg.
- Amiodarone Glucuronide (M16) + H2O => Amiodarone + D-glucuronate + H+ in the cytosol. Amiodarone Glucuronide (M16) beta-glucuronidase, encoded by 1068615.3.84_56.peg.
- Amantadine M6 Glucuronide + H2O => Oxidation Product Of M3 M6 + D-glucuronate in the cytosol. Amantadine M6 Glucuronide beta-glucuronidase, encoded by 1068615.3.84_56.peg.
- 4-Aminobenzoylglycine Glucuronide + H2O => 4-Aminobenzoylglycine + D-glucuronate in the cytosol. 4-Aminobenzoylglycine Glucuronide beta-glucuronidase, encoded by 1068615.3.84_56.peg.
- atorvastatin-acyl-glucuronide / G2 => atorvastatin-lactone + D-glucuronate in the cytosol. atorvastatin-acyl-glucuronide / G2 beta-glucuronidase, encoded by 1068615.3.84_56.peg.
- atorvastatin-ether-glucuronide -G1 + 2 H2O => atorvastatin-acid + 2 D-glucuronate in the cytosol. atorvastatin-ether-glucuronide -G1 beta-glucuronidase, encoded by 1068615.3.84_56.peg.
- atorvastatin-lactone-ether-glucuronide / G3 + H2O => atorvastatin-lactone + D-glucuronate in the cytosol. atorvastatin-lactone-ether-glucuronide / G3 beta-glucuronidase, encoded by 1068615.3.84_56.peg.
- Bis-(P-Hydroxy-Phenyl)-Pyridyl-2-Methane Glucuronide + H2O => (Bis-(P-Hydroxyphenyl)-Pyridyl-2-Methane + D-glucuronate + H+ in the cytosol. Bis-(P-Hydroxy-Phenyl)-Pyridyl-2-Methane Glucuronide beta-glucuronidase, encoded by 1068615.3.84_56.peg.
- BILR M10 + H2O => BILR 355 + D-glucuronate + H+ in the cytosol. BILR M10 beta-glucuronidase, encoded by 1068615.3.84_56.peg.
- BILR M12 + H2O => BILR M7 + D-glucuronate + H+ in the cytosol. BILR M12 beta-glucuronidase, encoded by 1068615.3.84_56.peg.
- BILR M15 + H2O => BILR M14 + D-glucuronate + H+ in the cytosol. BILR M15 beta-glucuronidase, encoded by 1068615.3.84_56.peg.
- BILR M16 + H2O => BILR 355 + D-glucuronate + H+ in the cytosol. BILR M16 beta-glucuronidase, encoded by 1068615.3.84_56.peg.
- Bosentan Glucuronide + H2O => Bosentan + D-glucuronate + H+ in the cytosol. Bosentan Glucuronide beta-glucuronidase, encoded by 1068615.3.84_56.peg.
- Benzoic Acid Glucuronide + H2O => benzoate + D-glucuronate + H+ in the cytosol. Benzoic Acid Glucuronide beta-glucuronidase, encoded by 1068615.3.84_56.peg.
- Chloramphenicol [periplasm] + H+ [cytosol] + NADPH [cytosol] <=> H2O [cytosol] + NADP+ [cytosol] + Nitrosochloramphenicol [periplasm]. Chloramphenicol Microbiota nitroreduction, periplasmatic, no gene assigned.
- S-carboxy ibuprofen glucuronide + H2O => S-carboxy ibuprofen + D-glucuronate + H+ in the cytosol. S-carboxy ibuprofen beta-glucuronidase, encoded by 1068615.3.84_56.peg.
- Carbamazepine Glucuronide + H2O => Carbamazepine + D-glucuronate in the cytosol. Carbamazepine Glucuronide beta-glucuronidase, encoded by 1068615.3.84_56.peg.
- 4 H+ [cytosol] + 0.5 O2 [cytosol] + Ubiquinol-8 [cytosol] => H2O [cytosol] + 4 H+ [periplasm] + Ubiquinone-8 [cytosol]. Cytochrome Cbb3 oxidase (Ubiquinol), periplasmatic, no gene assigned.
- CD6168 Glucuronide + H2O => CD6168 + D-glucuronate + 2 H+ in the cytosol. CD6168 Glucuronide beta-glucuronidase, encoded by 1068615.3.84_56.peg.
- Chloramphenicol 3-Glucuronide + H2O => Chloramphenicol + D-glucuronate in the cytosol. Chloramphenicol 3-Glucuronide beta-glucuronidase, encoded by 1068615.3.84_56.peg.
- Carboxycelecoxib Glucuronide + H2O => Carboxycelecoxib + D-glucuronate + H+ in the cytosol. Carboxycelecoxib Glucuronide beta-glucuronidase, encoded by 1068615.3.84_56.peg.
- Celecoxib Glucuronide + H2O => Celecoxib + D-glucuronate in the cytosol. Celecoxib Glucuronide beta-glucuronidase, encoded by 1068615.3.84_56.peg.
- Clopidogrel Acyl-Beta-D-Glucuronide + H2O => Clopidogrel Carboxylic Acid + D-glucuronate in the cytosol. Clopidogrel Acyl-Beta-D-Glucuronide beta-glucuronidase, encoded by 1068615.3.84_56.peg.
- cerivastatin-M1-glucuronide + H2O => cerivastatin-M1 + D-glucuronate in the cytosol. cerivastatin-M1-glucuronide beta-glucuronidase, encoded by 1068615.3.84_56.peg.
- cerivastatin-M23-glucuronide + H2O => cerivastatin-M23 + D-glucuronate in the cytosol. cerivastatin-M23-glucuronide beta-glucuronidase, encoded by 1068615.3.84_56.peg.
- Clonazepam [periplasm] + 3 H+ [cytosol] + 3 NADPH [cytosol] <=> 7-Aminoclonazepam [periplasm] + 2 H2O [cytosol] + 3 NADP+ [cytosol]. Clonazepam Microbiota nitroreduction, periplasmatic, no gene assigned.
- Deaminated Amiodarone Glucuronide (M14) + H2O => Deaminated Amiodarone (M5) + D-glucuronate in the cytosol. Deaminated Amiodarone Glucuronide (M14) beta-glucuronidase, encoded by 1068615.3.84_56.peg.
- Diclofenac Acyl Glucuronide + H2O => Diclofenac + D-glucuronate + H+ in the cytosol. Diclofenac Acyl Glucuronide beta-glucuronidase, encoded by 1068615.3.84_56.peg.
- Di-N-Desethylamiodarone Glucuronide Conjugate (DDEA_Glc) + H2O => Di-N-Desethylamiodarone (DDEA) + D-glucuronate in the cytosol. Di-N-Desethylamiodarone Glucuronide Conjugate (DDEA_Glc) beta-glucuronidase, encoded by 1068615.3.84_56.peg.
- Desmethylastemozole Glucuronide + H2O => Desmethylastemizole + D-glucuronate in the cytosol. Desmethylastemozole Glucuronide beta-glucuronidase, encoded by 1068615.3.84_56.peg.
- Digoxin 16-Glucuronide + H2O => Digoxin + D-glucuronate + H+ in the cytosol. Digoxin 16-Glucuronide beta-glucuronidase, encoded by 1068615.3.84_56.peg.
- Deleobuvir Glucuronide + H2O => Deleobuvir + D-glucuronate + 2 H+ in the cytosol. Deleobuvir Glucuronide beta-glucuronidase, encoded by 1068615.3.84_56.peg.
- Donepezil Metabolite M11 + H2O => 6-O-Desmethyldonepezil + D-glucuronate in the cytosol. Donepezil Metabolite M11 beta-glucuronidase, encoded by 1068615.3.84_56.peg.
- Donepezil Metabolite M12 + H2O => 5-O-Desmethyl Donepezil + D-glucuronate in the cytosol. Donepezil Metabolite M12 beta-glucuronidase, encoded by 1068615.3.84_56.peg.
- Donepezil Metabolite M13 + H2O => Donepezil Metabolite M9 + D-glucuronate in the cytosol. Donepezil Metabolite M13 beta-glucuronidase, encoded by 1068615.3.84_56.peg.
- Donepezil Metabolite M14 + H2O => Donepezil Metabolite M9 + D-glucuronate in the cytosol. Donepezil Metabolite M14 beta-glucuronidase, encoded by 1068615.3.84_56.peg.
- Etravarine Dihydroxylated Glucuronide + H2O => Etravarine Dihydroxylated (M4, M5, M6) + D-glucuronate + H+ in the cytosol. Etravarine Dihydroxylated Glucuronide beta-glucuronidase, encoded by 1068615.3.84_56.peg.
- Dihydroxyvoriconazole Glucuronide + H2O => Dihydroxyvoriconazole + D-glucuronate + H+ in the cytosol. Dihydroxyvoriconazole Glucuronide beta-glucuronidase, encoded by 1068615.3.84_56.peg.
- Dextrorphan O-Glucuronide + H2O => Dextrorphan + D-glucuronate + H+ in the cytosol. Dextrorphan O-Glucuronide beta-glucuronidase, encoded by 1068615.3.84_56.peg.
- Efavirenz Glucuronide + H2O => Efavirenz + D-glucuronate + H+ in the cytosol. Efavirenz Glucuronide beta-glucuronidase, encoded by 1068615.3.84_56.peg.
- Eltrombopag Glucuronide (M2) + H2O => Eltrombopag + D-glucuronate + H+ in the cytosol. Eltrombopag Glucuronide (M2) beta-glucuronidase, encoded by 1068615.3.84_56.peg.
- Eltrombopag M4 (Glucuronide Conjugate) + H2O => D-glucuronate + H+ + Sb_Y (Intermediate Of M4) in the cytosol. Eltrombopag M4 (Glucuronide Conjugate) beta-glucuronidase, encoded by 1068615.3.84_56.peg.
- 17beta-estradiol 3-glucosiduronic acid + H2O => Estradiol c + D-glucuronate + H+ in the cytosol. Estradiol-17-glucuronide beta-glucuronidase, encoded by 1068615.3.84_56.peg.
- 16-Glucuronide-estriol + H2O => Estriol c + D-glucuronate + H+ in the cytosol. Estriol-16-glucuronide beta-glucuronidase, encoded by 1068615.3.84_56.peg.
- estrone 3-glucosiduronic acid + H2O => Estrone cytosol + D-glucuronate + H+ in the cytosol. Estrone-3-glucuronide beta-glucuronidase, encoded by 1068615.3.84_56.peg.
- Ezetimibe Glucuronide + H2O => Ezetimibe + D-glucuronate in the cytosol. Ezetimibe Glucuronide beta-glucuronidase, encoded by 1068615.3.84_56.peg.
- 5-Fluorocytosine + H2O + H+ => 5-Fluorouracil + Ammonium in the cytosol. Cytosine Deaminase (5-Fluorocytosine), encoded by 1068615.3.3676.peg.
- 5-Fluorocytosine + H2O + H+ => 5-Fluorouracil + Ammonium in the periplasm. Cytosine Deaminase (5-Fluorocytosine), periplasmatic, no gene assigned.
- fluvstatin-glucuronide + H2O => fluvastatin + D-glucuronate in the cytosol. fluvstatin-glucuronide beta-glucuronidase, encoded by 1068615.3.84_56.peg.
- des-isopropyl-dihydro-fluvastatin-tetranor-glucuronide + H2O => des-isopropyl-dihydro-fluvastatin-tetranor + D-glucuronate in the cytosol. des-isopropyl-dihydro-fluvastatin-tetranor-glucuronide beta-glucuronidase, encoded by 1068615.3.84_56.peg.
- Galantamine Glucuronide + H2O => D-glucuronate + Galantamine in the cytosol. Galantamine Glucuronide beta-glucuronidase, encoded by 1068615.3.84_56.peg.
- Gemfibrozil 1-O-Beta-Glucuronide + H2O => D-glucuronate + Gemfibrozil + H+ in the cytosol. Gemfibrozil 1-O-Beta-Glucuronide beta-glucuronidase, encoded by 1068615.3.84_56.peg.
- M3 Glucuronide + H2O => D-glucuronate + Gemfibrozil M3 (Benzoic Acid Metabolite) + H+ in the cytosol. M3 Glucuronide beta-glucuronidase, encoded by 1068615.3.84_56.peg.
- M2 Glucuronide + H2O => D-glucuronate + Gemfibrozil M2 (Benzyl Alcohol Metabolite) + H+ in the cytosol. M2 Glucuronide beta-glucuronidase, encoded by 1068615.3.84_56.peg.
- M1 Glucuronide + H2O => D-glucuronate + Gemfibrozil M1 (4-Ring Hydroxylated Metabolite) + H+ in the cytosol. M1 Glucuronide beta-glucuronidase, encoded by 1068615.3.84_56.peg.
- glucuronide-thiomethyl-acetaminophen conjugate + H2O => D-glucuronate + thiomethyl-conjugate-acetaminophen in the cytosol. glucuronide-thiomethyl-acetaminophen conjugate beta-glucuronidase, encoded by 1068615.3.84_56.peg.
- ATP [cytosol] + H2O [cytosol] + potassium [periplasm] => ADP [cytosol] + H+ [periplasm] + potassium [cytosol] + phosphate [cytosol]. H+/K+ Gastric/Non-Gastric P-ATPase And ABC ATPase, periplasmatic (EC 3.6.3.10, 3.6.3.12), no gene assigned.
- H2O + Hesperetin 3,7-Diglucuronide => D-glucuronate + Hesperetin 7-O-Glucuronide (Aglycone Of Hesperidin) in the cytosol. Hesperetin 3 7-Diglucuronide beta-glucuronidase, encoded by 1068615.3.84_56.peg.
- H2O + Hesperetin 7-O-Glucuronide (Aglycone Of Hesperidin) => D-glucuronate + Hesperetin in the cytosol. Hesperetin 7-O-Glucuronide (Aglycone Of Hesperidin) beta-glucuronidase, encoded by 1068615.3.84_56.peg.
- H2O + Hesperetin 3,7-Diglucuronide => D-glucuronate + Hesperetin 3-O-Glucuronide (Aglycone Of Hesperidin) in the cytosol. Hesperetin 3 7-Diglucuronide beta-glucuronidase, encoded by 1068615.3.84_56.peg.
- H2O + Hesperetin 3-O-Glucuronide (Aglycone Of Hesperidin) => D-glucuronate + Hesperetin in the cytosol. Hesperetin 3-O-Glucuronide (Aglycone Of Hesperidin) beta-glucuronidase, encoded by 1068615.3.84_56.peg.
- H2O + Hesperetin 3-O-Glucuronide 7-Sulfate => D-glucuronate + H+ + Hesperetin 7-O-Sulfate in the cytosol. Hesperetin 3-O-Glucuronide 7-Sulfate beta-glucuronidase, encoded by 1068615.3.84_56.peg.
- H2O + Hesperetin 7-O-Glucuronide 3-Sulfate => D-glucuronate + H+ + Hesperetin 3-O-Sulfate in the cytosol. Hesperetin 7-O-Glucuronide 3-Sulfate beta-glucuronidase, encoded by 1068615.3.84_56.peg.
- H2O + ibuprofen acyl glucuronide => D-glucuronate + H+ + ibuprofen-S in the cytosol. ibuprofen acyl glucuronide beta-glucuronidase, encoded by 1068615.3.84_56.peg.
- H2O + Indomethacin Glucuronide => D-glucuronate + H+ + Indomethacin in the cytosol. Indomethacin Glucuronide beta-glucuronidase, encoded by 1068615.3.84_56.peg.
- H2O + Indanyl Glucuronide M1 => D-glucuronate + H+ + Indinavir in the cytosol. Indanyl Glucuronide M1 beta-glucuronidase, encoded by 1068615.3.84_56.peg.
- Acetyl-CoA + Isoniazid <=> N-Acetylisoniazid + CoA in the cytosol. 5-aminosalicylic acid acetylation, encoded by 1068615.3.5033_48.peg.
- H2O + Isosorbide 5-Mononitrate 2-Beta-D-Glucuronide => D-glucuronate + Isosorbide 5-Mononitrate in the cytosol. Isosorbide 5-Mononitrate 2-Beta-D-Glucuronide beta-glucuronidase, encoded by 1068615.3.84_56.peg.
- H2O + Ketoprofen Glucuronide => D-glucuronate + H+ + Ketoprofen (2-(3-Benzoylphenyl)Propionic Acid) in the cytosol. Ketoprofen Glucuronide beta-glucuronidase, encoded by 1068615.3.84_56.peg.
- H2O + Losartan-N1-glucuronide => D-glucuronate + H+ + Losartan in the cytosol. Losartan-N1-glucuronide beta-glucuronidase, encoded by 1068615.3.84_56.peg.
- H2O + Losartan-M4 (glucuronide derivative) => D-glucuronate + H+ + Losartan-E3174/ losartan-M6 in the cytosol. Losartan-M4 (glucuronide derivative) beta-glucuronidase, encoded by 1068615.3.84_56.peg.
- H2O + Losartan-N2-glucuronide / Losartan-M7 => D-glucuronate + H+ + Losartan in the cytosol. Losartan-N2-glucuronide / Losartan-M7 beta-glucuronidase, encoded by 1068615.3.84_56.peg.
- H2O + Midazolam-Glucuronide => D-glucuronate + H+ + Midazolam in the cytosol. Midazolam-glucuronide beta-glucuronidase, encoded by 1068615.3.84_56.peg.
- H2O + Midazolam Glucuronide => D-glucuronate + Midazolam in the cytosol. Midazolam Glucuronide beta-glucuronidase, encoded by 1068615.3.84_56.peg.
- H2O + Misonidazole Glucuronide => D-glucuronate + Misonidazole in the cytosol. Misonidazole Glucuronide beta-glucuronidase, encoded by 1068615.3.84_56.peg.
- H2O + Morphine 3-Glucuronide => D-glucuronate + H+ + Morphine in the cytosol. Morphine 3-Glucuronide beta-glucuronidase, encoded by 1068615.3.84_56.peg.
- H2O + Morphine 6-Glucuronide => D-glucuronate + H+ + Morphine in the cytosol. Morphine 6-Glucuronide beta-glucuronidase, encoded by 1068615.3.84_56.peg.
- H2O + Metronidazole Beta-D-Glucuronide => D-glucuronate + Metronidazole in the cytosol. Metronidazole Beta-D-Glucuronide beta-glucuronidase, encoded by 1068615.3.84_56.peg.
- H2O + Nisoldipine (M5) Glucuronide => D-glucuronate + H+ + Nisoldipine (M5) in the cytosol. Nisoldipine (M5) Glucuronide beta-glucuronidase, encoded by 1068615.3.84_56.peg.
- H2O + H+ + Norverapamil Glucuronide => D-glucuronate + Norverapamil in the cytosol. Norverapamil Glucuronide beta-glucuronidase, encoded by 1068615.3.84_56.peg.
- Norverapamil [cytosol] => Norverapamil [periplasm]. beta-glucuronidase reaction product export Norverapamil, periplasmatic, no gene assigned.
- 3 H+ [periplasm] + 3 NADPH [cytosol] + Nitrazepam, Benzalin, Neozepam [periplasm] <=> 7-Amino Nitrozepam [periplasm] + 2 H2O [periplasm] + 3 NADP+ [cytosol]. Nitrazepam Microbiota nitroreduction, periplasmatic, no gene assigned.
- N-Hydroxylated Phenacetin Glucuronide + H2O => N-Hydroxylated Phenacetin + D-glucuronate in the cytosol. N-Hydroxylated Phenacetin Glucuronide beta-glucuronidase, encoded by 1068615.3.84_56.peg.
- H2O + O-Desmethylepigalantamine Glucuronide => D-glucuronate + O-Desmethylepigalantamine in the cytosol. O-Desmethylepigalantamine Glucuronide beta-glucuronidase, encoded by 1068615.3.84_56.peg.
- H2O + O-Desmethylgalantamine Glucuronide => D-glucuronate + O-Desmethylgalantamine in the cytosol. O-Desmethylgalantamine Glucuronide beta-glucuronidase, encoded by 1068615.3.84_56.peg.
- H2O + Etravarine Monohydroxylated Glucuronide (M7) => D-glucuronate + H+ + Etravarine Monohydroxylated (M1, M2, M3) in the cytosol. Etravarine Monohydroxylated Glucuronide (M7) beta-glucuronidase, encoded by 1068615.3.84_56.peg.
- H2O + Phenobarbital O-Glucuronide => D-glucuronate + P-Hydroxyphenobarbital in the cytosol. Phenobarbital O-Glucuronide beta-glucuronidase, encoded by 1068615.3.84_56.peg.
- H2O + 3-(3-Hydroxyphenyl)Propionate Glucuronide => D-glucuronate + p-hydroxyphenylpropionic acid in the cytosol. 3-(3-Hydroxyphenyl)Propionate Glucuronide beta-glucuronidase, encoded by 1068615.3.84_56.peg.
- H2O + Phenacetin Glucuronide => N-Hydroxylated Phenacetin + D-glucuronate in the cytosol. Phenacetin Glucuronide beta-glucuronidase, encoded by 1068615.3.84_56.peg.
- H2O + Probenecid Acyl Beta-D-Glucuronide => D-glucuronate + H+ + Probenecid in the cytosol. Probenecid Acyl Beta-D-Glucuronide beta-glucuronidase, encoded by 1068615.3.84_56.peg.
- H2O + Prontosil Glucuronide => D-glucuronate + Prontosil in the cytosol. Prontosil Glucuronide beta-glucuronidase, encoded by 1068615.3.84_56.peg.
- H2O + Propranolol Glucuronide => D-glucuronate + Propranolol in the cytosol. Propranolol Glucuronide beta-glucuronidase, encoded by 1068615.3.84_56.peg.
- H2O + Paroxetine Mii Glucuronide => D-glucuronate + H+ + Paroxetine Mii in the cytosol. Paroxetine Mii Glucuronide beta-glucuronidase, encoded by 1068615.3.84_56.peg.
- H2O + Paroxetine Mi Glucuronide => D-glucuronate + H+ + Paroxetine Mi in the cytosol. Paroxetine Mi Glucuronide beta-glucuronidase, encoded by 1068615.3.84_56.peg.
- 2 H2O + pitavastatin-glucuronide => 2 D-glucuronate + 2 H+ + pitavastatin in the cytosol. pitavastatin-glucuronide beta-glucuronidase, encoded by 1068615.3.84_56.peg.
- H2O + pravastatin glucuronide => D-glucuronate + pravastatin in the cytosol. pravastatin glucuronide beta-glucuronidase, encoded by 1068615.3.84_56.peg.
- H2O + Lactam N-Glucuronide Of R406 => D-glucuronate + H+ + R406 in the cytosol. Lactam N-Glucuronide Of R406 beta-glucuronidase, encoded by 1068615.3.84_56.peg.
- H2O + Glucuronide R529 => D-glucuronate + H+ + R529 in the cytosol. Glucuronide R529 beta-glucuronidase, encoded by 1068615.3.84_56.peg.
- H2O + regorafenib-N-ß-glucuronide => D-glucuronate + H+ + Regorafenib in the cytosol. Regorafenib-glucuronide beta-glucuronidase, encoded by 1068615.3.84_56.peg.
- H2O + Repaglinide Acyl-Beta-D-Glucuronide => D-glucuronate + H+ + Repaglinide in the cytosol. Repaglinide Acyl-Beta-D-Glucuronide beta-glucuronidase, encoded by 1068615.3.84_56.peg.
- H2O + SKF 104557 Carbamyl Glucuronide => CO2 + D-glucuronate + H+ + SKF 104557 (N-Despropyl Ropinirole) in the cytosol. SKF 104557 Carbamyl Glucuronide beta-glucuronidase, encoded by 1068615.3.84_56.peg.
- H2O + SKF 96990 Glucuronide => D-glucuronate + SKF 96990 in the cytosol. SKF 96990 Glucuronide beta-glucuronidase, encoded by 1068615.3.84_56.peg.
- H2O + SKF 89124 Glucuronide => D-glucuronate + Hydroxy Ropinirole in the cytosol. SKF 89124 Glucuronide beta-glucuronidase, encoded by 1068615.3.84_56.peg.
- 2 H2O + rosuvastatin-glucuronide => 2 D-glucuronate + 2 H+ + rosuvastatin in the cytosol. rosuvastatin-glucuronide beta-glucuronidase, encoded by 1068615.3.84_56.peg.
- R-6-Hydroxywarfarin Glucuronate + H2O => R-6-Hydroxywarfarin + D-glucuronate + 2 H+ in the cytosol. R-6-Hydroxywarfarin Glucuronate beta-glucuronidase, encoded by 1068615.3.84_56.peg.
- R-7-Hydroxy Warfarin Glucuronate + H2O => R-7-Hydroxywarfarin + D-glucuronate + 2 H+ in the cytosol. R-7-Hydroxy Warfarin Glucuronate beta-glucuronidase, encoded by 1068615.3.84_56.peg.
- R-8-Hydroxywarfarin Glucuronate + H2O => R-8-Hydroxywarfarin + D-glucuronate + 2 H+ in the cytosol. R-8-Hydroxywarfarin Glucuronate beta-glucuronidase, encoded by 1068615.3.84_56.peg.
- H2O + SCH 488128 => Ezetimibe + D-glucuronate in the cytosol. SCH 488128 beta-glucuronidase, encoded by 1068615.3.84_56.peg.
- H2O + SCH 57871 Glucuronide => D-glucuronate + SCH 57871 in the cytosol. SCH 57871 Glucuronide beta-glucuronidase, encoded by 1068615.3.84_56.peg.
- 2-Demethylmenaquinol 8 [cytosol] + selenate [periplasm] => 2-Demethylmenaquinone 8 [cytosol] + H2O [periplasm] + selenite [periplasm]. Selenate reductase (2-demethylmenaquinone), periplasmatic, no gene assigned.
- Menaquinol 8 [cytosol] + selenate [periplasm] => H2O [periplasm] + Menaquinone 8 [cytosol] + selenite [periplasm]. Selenate reductase (Menaquinol), periplasmatic, no gene assigned.
- H2O + Nw 1689 Acyl Glucuronide => D-glucuronate + H+ + Nw 1689 (N-Dealkylated Safinamide) in the cytosol. Nw 1689 Acyl Glucuronide beta-glucuronidase, encoded by 1068615.3.84_56.peg.
- H2O + Sulfathiazole Glucuronide => D-glucuronate + Sulfathiazole in the cytosol. Sulfathiazole Glucuronide beta-glucuronidase, encoded by 1068615.3.84_56.peg.
- H2O + simvastatin-acyl-glucuronide => D-glucuronate + H+ + simvastatin dihydroxy acid form in the cytosol. simvastatin-acyl-glucuronide beta-glucuronidase, encoded by 1068615.3.84_56.peg.
- H2O + 2-Sulfamoylacetylphenol Glucuronide => D-glucuronate + H+ + 2-Sulfamoylacetylphenol in the cytosol. 2-Sulfamoylacetylphenol Glucuronide beta-glucuronidase, encoded by 1068615.3.84_56.peg.
- H2O + SN38 glucuronide => D-glucuronate + H+ + SN-38 in the cytosol. SN38 glucuronide beta-glucuronidase, encoded by 1068615.3.84_56.peg.
- H2O + Sulfinpyrazone Glucuronide => D-glucuronate + Sulfinpyrazone in the cytosol. Sulfinpyrazone Glucuronide beta-glucuronidase, encoded by 1068615.3.84_56.peg.
- H2O + Sulfinpyrazone Sulfone Glucuronide => D-glucuronate + Sulfinpyrazone Sulfone in the cytosol. Sulfinpyrazone Sulfone Glucuronide beta-glucuronidase, encoded by 1068615.3.84_56.peg.
- H2O + Sitagliptin M3 (Ether Glucuronide Conjugate Of A Hydroxylated Derivative) => D-glucuronate + Sitagliptin in the cytosol. Sitagliptin M3 (Ether Glucuronide Conjugate Of A Hydroxylated Derivative) beta-glucuronidase, encoded by 1068615.3.84_56.peg.
- H2O + H+ + Sitagliptin M4 (N-Carbomyl Glucuronide Conjugate) => CO2 + D-glucuronate + Sitagliptin in the cytosol. Sitagliptin M4 (N-Carbomyl Glucuronide Conjugate) beta-glucuronidase, encoded by 1068615.3.84_56.peg.
- S-4-Hydroxywarfarin Glucuronate + H2O => S-4-Hydroxywarfarin + D-glucuronate + 2 H+ in the cytosol. S-4-Hydroxywarfarin Glucuronate beta-glucuronidase, encoded by 1068615.3.84_56.peg.
- S-6-Hydroxywarfarin Glucuronate + H2O => S-6-Hydroxywarfarin + D-glucuronate + 2 H+ in the cytosol. S-6-Hydroxywarfarin Glucuronate beta-glucuronidase, encoded by 1068615.3.84_56.peg.
- H2O + N-(2-Methyl-3-Chlorophenyl)-Anthranilic Acid => D-glucuronate + H+ + Tolfenamic Acid in the cytosol. N-(2-Methyl-3-Chlorophenyl)-Anthranilic Acid beta-glucuronidase, encoded by 1068615.3.84_56.peg.
- H2O + Troglitazone Glucuronide => D-glucuronate + Troglitazone in the cytosol. Troglitazone Glucuronide beta-glucuronidase, encoded by 1068615.3.84_56.peg.
- 2 H+ [periplasm] + NADH [cytosol] + NADP+ [cytosol] => 2 H+ [cytosol] + NAD+ [cytosol] + NADPH [cytosol]. NAD(P) transhydrogenase, periplasmatic (EC 1.6.1.1), no gene assigned.
- H2O + N-(2-Hydroxymethyl-3-Chlorophenyl)-Anthranilic Acid => D-glucuronate + H+ + Tolfenamic Acid 2 in the cytosol. N-(2-Hydroxymethyl-3-Chlorophenyl)-Anthranilic Acid beta-glucuronidase, encoded by 1068615.3.84_56.peg.
- H2O + N-(2-Hydroxymethyl-3-Chloro-4-Hydroxyphenyl)-Anthranilic Acid => D-glucuronate + H+ + Tolfenamic Acid 2A in the cytosol. N-(2-Hydroxymethyl-3-Chloro-4-Hydroxyphenyl)-Anthranilic Acid beta-glucuronidase, encoded by 1068615.3.84_56.peg.
- H2O + N-(2-Formyl-3-Chlorophenyl) Anthranilic Acid => D-glucuronate + H+ + Tolfenamic Acid 3 in the cytosol. N-(2-Formyl-3-Chlorophenyl) Anthranilic Acid beta-glucuronidase, encoded by 1068615.3.84_56.peg.
- H2O + Tolfenamic Acid M4A => D-glucuronate + H+ + Tolfenamic Acid 1A in the cytosol. Tolfenamic Acid M4A beta-glucuronidase, encoded by 1068615.3.84_56.peg.
- H2O + N-(2-Methyl-3- Chloro-4-Hydroxyphenyl)-Anthranilic Acid => D-glucuronate + H+ + Tolfenamic Acid 1A in the cytosol. N-(2-Methyl-3- Chloro-4-Hydroxyphenyl)-Anthranilic Acid beta-glucuronidase, encoded by 1068615.3.84_56.peg.
- H2O + Tolfenamic Acid M5A => D-glucuronate + Tolfenamic Acid 1B in the cytosol. Tolfenamic Acid M5A beta-glucuronidase, encoded by 1068615.3.84_56.peg.
- H2O + Tolfenamic Acid M5B => D-glucuronate + N-(2-Methyl-3-Chloro-5-Hydroxyphenyl)-Anthranilic Acid in the cytosol. Tolfenamic Acid M5B beta-glucuronidase, encoded by 1068615.3.84_56.peg.
- H2O + N-(2-Methyl-3-Chloro-5-Hydroxyphenyl)-Anthranilic Acid => D-glucuronate + H+ + Tolfenamic Acid 1B in the cytosol. N-(2-Methyl-3-Chloro-5-Hydroxyphenyl)-Anthranilic Acid beta-glucuronidase, encoded by 1068615.3.84_56.peg.
- H2O + N-(2-Carboxy-3-Chlorophenyl)-Anthranilic Acid => D-glucuronate + H+ + Tolfenamic Acid 4 in the cytosol. N-(2-Carboxy-3-Chlorophenyl)-Anthranilic Acid beta-glucuronidase, encoded by 1068615.3.84_56.peg.
- H2O + N-(2-Methyl-3-Chloro-4-Metoxyphenyl)-Anthranilic Acid => D-glucuronate + H+ + Tolfenamic Acid 1X in the cytosol. N-(2-Methyl-3-Chloro-4-Metoxyphenyl)-Anthranilic Acid beta-glucuronidase, encoded by 1068615.3.84_56.peg.
- H2O + Telmisartan Glucuronide => D-glucuronate + H+ + Telmisartan in the cytosol. Telmisartan Glucuronide beta-glucuronidase, encoded by 1068615.3.84_56.peg.
- H2O + Tolcapone N-Acetyl Amino Glucuronide => D-glucuronate + Tolcapone N-Acetyl Amino Metabolite in the cytosol. Tolcapone N-Acetyl Amino Glucuronide beta-glucuronidase, encoded by 1068615.3.84_56.peg.
- H2O + Tolcapone Amine Glucuronide => D-glucuronate + Tolcapone Amine Derivative in the cytosol. Tolcapone Amine Glucuronide beta-glucuronidase, encoded by 1068615.3.84_56.peg.
- H2O + Tolcapone 3-Beta-D-Glucuronide => D-glucuronate + Tolcapone in the cytosol. Tolcapone 3-Beta-D-Glucuronide beta-glucuronidase, encoded by 1068615.3.84_56.peg.
- H2O + Tempol 1-O-Glucuronide And 4-O-Glucoside => D-glucuronate + H+ + Tempol 4-O-Glucoside in the cytosol. Tempol 1-O-Glucuronide And 4-O-Glucoside beta-glucuronidase, encoded by 1068615.3.84_56.peg.
- H2O + Tempol 4-O-Glucuronide => D-glucuronate + H+ + Tempol Hydroxylamine in the cytosol. Tempol 4-O-Glucuronide beta-glucuronidase, encoded by 1068615.3.84_56.peg.
- H2O + thiomethyl-sulphoxide-acetaminophen-glucuronide => D-glucuronate + thiomethyl-sulphoxide-conjugate-acetaminophen in the cytosol. thiomethyl-sulphoxide-acetaminophen-glucuronide beta-glucuronidase, encoded by 1068615.3.84_56.peg.
- 2 S-Adenosyl-L-homocysteine + Eltrombopag M3 (Glucuronide Conjugate) + 4 H+ + 2 NADH => 2 S-Adenosyl-L-methionine + D-glucuronate + 2 NAD+ + Sb-611855 (Intermediate Of M3) in the cytosol. Eltrombopag M3 (Glucuronide Conjugate) beta-glucuronidase, encoded by 1068615.3.84_56.peg.
- S-Adenosyl-L-methionine + glucuronide-conjugate of 3-methoxy-acetaminophen + H2O => 3-methoxy-acetaminophen + S-Adenosyl-L-homocysteine + D-glucuronate + H+ in the cytosol. glucuronide-conjugate of 3-methoxy-acetaminophen beta-glucuronidase, encoded by 1068615.3.84_56.peg.

Subsystem: Drug metabolism